Cardiolipin synthase (CRLS1, UniProt Q9UJA2) (part 4 of 108)

Organism: Homo sapiens

Reactions catalysed:
PG(16:0/22:6(4Z,7Z,10Z,13Z,16Z,19Z)) + CDP-DG(22:5(4Z,7Z,10Z,13Z,16Z)/22:5(4Z,7Z,10Z,13Z,16Z)) => CL(16:0/22:6(4Z,7Z,10Z,13Z,16Z,19Z)/22:5(4Z,7Z,10Z,13Z,16Z)/22:5(4Z,7Z,10Z,13Z,16Z)) + Cytidine monophosphate
PG(16:0/22:6(4Z,7Z,10Z,13Z,16Z,19Z)) + CDP-DG(22:5(4Z,7Z,10Z,13Z,16Z)/22:5(7Z,10Z,13Z,16Z,19Z)) => CL(16:0/22:6(4Z,7Z,10Z,13Z,16Z,19Z)/22:5(4Z,7Z,10Z,13Z,16Z)/22:5(7Z,10Z,13Z,16Z,19Z)) + Cytidine monophosphate
PG(16:0/22:6(4Z,7Z,10Z,13Z,16Z,19Z)) + CDP-DG(22:5(4Z,7Z,10Z,13Z,16Z)/22:6(4Z,7Z,10Z,13Z,16Z,19Z)) => CL(16:0/22:6(4Z,7Z,10Z,13Z,16Z,19Z)/22:5(4Z,7Z,10Z,13Z,16Z)/22:6(4Z,7Z,10Z,13Z,16Z,19Z)) + Cytidine monophosphate
PG(16:0/22:6(4Z,7Z,10Z,13Z,16Z,19Z)) + CDP-DG(22:5(7Z,10Z,13Z,16Z,19Z)/16:0) => CL(16:0/22:6(4Z,7Z,10Z,13Z,16Z,19Z)/22:5(7Z,10Z,13Z,16Z,19Z)/16:0) + Cytidine monophosphate
PG(16:0/22:6(4Z,7Z,10Z,13Z,16Z,19Z)) + CDP-DG(22:5(7Z,10Z,13Z,16Z,19Z)/22:5(4Z,7Z,10Z,13Z,16Z)) => CL(16:0/22:6(4Z,7Z,10Z,13Z,16Z,19Z)/22:5(7Z,10Z,13Z,16Z,19Z)/22:5(4Z,7Z,10Z,13Z,16Z)) + Cytidine monophosphate
PG(16:0/22:6(4Z,7Z,10Z,13Z,16Z,19Z)) + CDP-DG(22:5(7Z,10Z,13Z,16Z,19Z)/22:5(7Z,10Z,13Z,16Z,19Z)) => CL(16:0/22:6(4Z,7Z,10Z,13Z,16Z,19Z)/22:5(7Z,10Z,13Z,16Z,19Z)/22:5(7Z,10Z,13Z,16Z,19Z)) + Cytidine monophosphate
PG(16:0/22:6(4Z,7Z,10Z,13Z,16Z,19Z)) + CDP-DG(22:5(7Z,10Z,13Z,16Z,19Z)/22:6(4Z,7Z,10Z,13Z,16Z,19Z)) => CL(16:0/22:6(4Z,7Z,10Z,13Z,16Z,19Z)/22:5(7Z,10Z,13Z,16Z,19Z)/22:6(4Z,7Z,10Z,13Z,16Z,19Z)) + Cytidine monophosphate
PG(16:0/22:6(4Z,7Z,10Z,13Z,16Z,19Z)) + CDP-DG(22:6(4Z,7Z,10Z,13Z,16Z,19Z)/16:0) => CL(16:0/22:6(4Z,7Z,10Z,13Z,16Z,19Z)/22:6(4Z,7Z,10Z,13Z,16Z,19Z)/16:0) + Cytidine monophosphate
PG(16:0/22:6(4Z,7Z,10Z,13Z,16Z,19Z)) + CDP-DG(22:6(4Z,7Z,10Z,13Z,16Z,19Z)/16:1(9Z)) => CL(16:0/22:6(4Z,7Z,10Z,13Z,16Z,19Z)/22:6(4Z,7Z,10Z,13Z,16Z,19Z)/16:1(9Z)) + Cytidine monophosphate
PG(16:0/22:6(4Z,7Z,10Z,13Z,16Z,19Z)) + CDP-DG(22:6(4Z,7Z,10Z,13Z,16Z,19Z)/18:0) => CL(16:0/22:6(4Z,7Z,10Z,13Z,16Z,19Z)/22:6(4Z,7Z,10Z,13Z,16Z,19Z)/18:0) + Cytidine monophosphate
PG(16:0/22:6(4Z,7Z,10Z,13Z,16Z,19Z)) + CDP-DG(22:6(4Z,7Z,10Z,13Z,16Z,19Z)/18:1(11Z)) => CL(16:0/22:6(4Z,7Z,10Z,13Z,16Z,19Z)/22:6(4Z,7Z,10Z,13Z,16Z,19Z)/18:1(11Z)) + Cytidine monophosphate
PG(16:0/22:6(4Z,7Z,10Z,13Z,16Z,19Z)) + CDP-DG(22:6(4Z,7Z,10Z,13Z,16Z,19Z)/18:1(9Z)) => CL(16:0/22:6(4Z,7Z,10Z,13Z,16Z,19Z)/22:6(4Z,7Z,10Z,13Z,16Z,19Z)/18:1(9Z)) + Cytidine monophosphate
PG(16:0/22:6(4Z,7Z,10Z,13Z,16Z,19Z)) + CDP-DG(22:6(4Z,7Z,10Z,13Z,16Z,19Z)/18:2(9Z,12Z)) => CL(16:0/22:6(4Z,7Z,10Z,13Z,16Z,19Z)/22:6(4Z,7Z,10Z,13Z,16Z,19Z)/18:2(9Z,12Z)) + Cytidine monophosphate
PG(16:0/22:6(4Z,7Z,10Z,13Z,16Z,19Z)) + CDP-DG(22:6(4Z,7Z,10Z,13Z,16Z,19Z)/20:4(5Z,8Z,11Z,14Z)) => CL(16:0/22:6(4Z,7Z,10Z,13Z,16Z,19Z)/22:6(4Z,7Z,10Z,13Z,16Z,19Z)/20:4(5Z,8Z,11Z,14Z)) + Cytidine monophosphate
PG(16:0/22:6(4Z,7Z,10Z,13Z,16Z,19Z)) + CDP-DG(22:6(4Z,7Z,10Z,13Z,16Z,19Z)/22:5(4Z,7Z,10Z,13Z,16Z)) => CL(16:0/22:6(4Z,7Z,10Z,13Z,16Z,19Z)/22:6(4Z,7Z,10Z,13Z,16Z,19Z)/22:5(4Z,7Z,10Z,13Z,16Z)) + Cytidine monophosphate
PG(16:0/22:6(4Z,7Z,10Z,13Z,16Z,19Z)) + CDP-DG(22:6(4Z,7Z,10Z,13Z,16Z,19Z)/22:5(7Z,10Z,13Z,16Z,19Z)) => CL(16:0/22:6(4Z,7Z,10Z,13Z,16Z,19Z)/22:6(4Z,7Z,10Z,13Z,16Z,19Z)/22:5(7Z,10Z,13Z,16Z,19Z)) + Cytidine monophosphate
PG(16:0/22:6(4Z,7Z,10Z,13Z,16Z,19Z)) + CDP-DG(22:6(4Z,7Z,10Z,13Z,16Z,19Z)/22:6(4Z,7Z,10Z,13Z,16Z,19Z)) => CL(16:0/22:6(4Z,7Z,10Z,13Z,16Z,19Z)/22:6(4Z,7Z,10Z,13Z,16Z,19Z)/22:6(4Z,7Z,10Z,13Z,16Z,19Z)) + Cytidine monophosphate
PG(16:1(9Z)/16:0) + CDP-DG(16:1(9Z)/16:0) => CL(16:1(9Z)/16:0/16:1(9Z)/16:0) + Cytidine monophosphate
PG(16:1(9Z)/16:0) + CDP-DG(16:1(9Z)/16:1(9Z)) => CL(16:1(9Z)/16:0/16:1(9Z)/16:1(9Z)) + Cytidine monophosphate
PG(16:1(9Z)/16:0) + CDP-DG(16:1(9Z)/18:0) => CL(16:1(9Z)/16:0/16:1(9Z)/18:0) + Cytidine monophosphate
PG(16:1(9Z)/16:0) + CDP-DG(16:1(9Z)/18:1(11Z)) => CL(16:1(9Z)/16:0/16:1(9Z)/18:1(11Z)) + Cytidine monophosphate
PG(16:1(9Z)/16:0) + CDP-DG(16:1(9Z)/18:1(9Z)) => CL(16:1(9Z)/16:0/16:1(9Z)/18:1(9Z)) + Cytidine monophosphate
PG(16:1(9Z)/16:0) + CDP-DG(16:1(9Z)/18:2(9Z,12Z)) => CL(16:1(9Z)/16:0/16:1(9Z)/18:2(9Z,12Z)) + Cytidine monophosphate
PG(16:1(9Z)/16:0) + CDP-DG(16:1(9Z)/20:4(5Z,8Z,11Z,14Z)) => CL(16:1(9Z)/16:0/16:1(9Z)/20:4(5Z,8Z,11Z,14Z)) + Cytidine monophosphate
PG(16:1(9Z)/16:0) + CDP-DG(16:1(9Z)/22:5(4Z,7Z,10Z,13Z,16Z)) => CL(16:1(9Z)/16:0/16:1(9Z)/22:5(4Z,7Z,10Z,13Z,16Z)) + Cytidine monophosphate
PG(16:1(9Z)/16:0) + CDP-DG(16:1(9Z)/22:5(7Z,10Z,13Z,16Z,19Z)) => CL(16:1(9Z)/16:0/16:1(9Z)/22:5(7Z,10Z,13Z,16Z,19Z)) + Cytidine monophosphate
PG(16:1(9Z)/16:0) + CDP-DG(16:1(9Z)/22:6(4Z,7Z,10Z,13Z,16Z,19Z)) => CL(16:1(9Z)/16:0/16:1(9Z)/22:6(4Z,7Z,10Z,13Z,16Z,19Z)) + Cytidine monophosphate
PG(16:1(9Z)/16:0) + CDP-DG(18:1(11Z)/16:0) => CL(16:1(9Z)/16:0/18:1(11Z)/16:0) + Cytidine monophosphate
PG(16:1(9Z)/16:0) + CDP-DG(18:1(11Z)/16:1(9Z)) => CL(16:1(9Z)/16:0/18:1(11Z)/16:1(9Z)) + Cytidine monophosphate
PG(16:1(9Z)/16:0) + CDP-DG(18:1(11Z)/18:1(11Z)) => CL(16:1(9Z)/16:0/18:1(11Z)/18:1(11Z)) + Cytidine monophosphate
PG(16:1(9Z)/16:0) + CDP-DG(18:1(11Z)/18:1(9Z)) => CL(16:1(9Z)/16:0/18:1(11Z)/18:1(9Z)) + Cytidine monophosphate
PG(16:1(9Z)/16:0) + CDP-DG(18:1(9Z)/16:0) => CL(16:1(9Z)/16:0/18:1(9Z)/16:0) + Cytidine monophosphate
PG(16:1(9Z)/16:0) + CDP-DG(18:1(9Z)/16:1(9Z)) => CL(16:1(9Z)/16:0/18:1(9Z)/16:1(9Z)) + Cytidine monophosphate
PG(16:1(9Z)/16:0) + CDP-DG(18:1(9Z)/18:1(11Z)) => CL(16:1(9Z)/16:0/18:1(9Z)/18:1(11Z)) + Cytidine monophosphate
PG(16:1(9Z)/16:0) + CDP-DG(18:1(9Z)/18:1(9Z)) => CL(16:1(9Z)/16:0/18:1(9Z)/18:1(9Z)) + Cytidine monophosphate
PG(16:1(9Z)/16:0) + CDP-DG(18:2(9Z,12Z)/16:0) => CL(16:1(9Z)/16:0/18:2(9Z,12Z)/16:0) + Cytidine monophosphate
PG(16:1(9Z)/16:0) + CDP-DG(18:2(9Z,12Z)/16:1(9Z)) => CL(16:1(9Z)/16:0/18:2(9Z,12Z)/16:1(9Z)) + Cytidine monophosphate
PG(16:1(9Z)/16:0) + CDP-DG(18:2(9Z,12Z)/18:2(9Z,12Z)) => CL(16:1(9Z)/16:0/18:2(9Z,12Z)/18:2(9Z,12Z)) + Cytidine monophosphate
PG(16:1(9Z)/16:0) + CDP-DG(20:4(5Z,8Z,11Z,14Z)/16:0) => CL(16:1(9Z)/16:0/20:4(5Z,8Z,11Z,14Z)/16:0) + Cytidine monophosphate
PG(16:1(9Z)/16:0) + CDP-DG(20:4(5Z,8Z,11Z,14Z)/16:1(9Z)) => CL(16:1(9Z)/16:0/20:4(5Z,8Z,11Z,14Z)/16:1(9Z)) + Cytidine monophosphate
PG(16:1(9Z)/16:0) + CDP-DG(20:4(5Z,8Z,11Z,14Z)/20:4(5Z,8Z,11Z,14Z)) => CL(16:1(9Z)/16:0/20:4(5Z,8Z,11Z,14Z)/20:4(5Z,8Z,11Z,14Z)) + Cytidine monophosphate
PG(16:1(9Z)/16:0) + CDP-DG(22:5(4Z,7Z,10Z,13Z,16Z)/16:0) => CL(16:1(9Z)/16:0/22:5(4Z,7Z,10Z,13Z,16Z)/16:0) + Cytidine monophosphate
PG(16:1(9Z)/16:0) + CDP-DG(22:5(4Z,7Z,10Z,13Z,16Z)/16:1(9Z)) => CL(16:1(9Z)/16:0/22:5(4Z,7Z,10Z,13Z,16Z)/16:1(9Z)) + Cytidine monophosphate
PG(16:1(9Z)/16:0) + CDP-DG(22:5(4Z,7Z,10Z,13Z,16Z)/22:5(4Z,7Z,10Z,13Z,16Z)) => CL(16:1(9Z)/16:0/22:5(4Z,7Z,10Z,13Z,16Z)/22:5(4Z,7Z,10Z,13Z,16Z)) + Cytidine monophosphate
PG(16:1(9Z)/16:0) + CDP-DG(22:5(4Z,7Z,10Z,13Z,16Z)/22:5(7Z,10Z,13Z,16Z,19Z)) => CL(16:1(9Z)/16:0/22:5(4Z,7Z,10Z,13Z,16Z)/22:5(7Z,10Z,13Z,16Z,19Z)) + Cytidine monophosphate
PG(16:1(9Z)/16:0) + CDP-DG(22:5(7Z,10Z,13Z,16Z,19Z)/16:0) => CL(16:1(9Z)/16:0/22:5(7Z,10Z,13Z,16Z,19Z)/16:0) + Cytidine monophosphate
PG(16:1(9Z)/16:0) + CDP-DG(22:5(7Z,10Z,13Z,16Z,19Z)/16:1(9Z)) => CL(16:1(9Z)/16:0/22:5(7Z,10Z,13Z,16Z,19Z)/16:1(9Z)) + Cytidine monophosphate
PG(16:1(9Z)/16:0) + CDP-DG(22:5(7Z,10Z,13Z,16Z,19Z)/22:5(4Z,7Z,10Z,13Z,16Z)) => CL(16:1(9Z)/16:0/22:5(7Z,10Z,13Z,16Z,19Z)/22:5(4Z,7Z,10Z,13Z,16Z)) + Cytidine monophosphate
PG(16:1(9Z)/16:0) + CDP-DG(22:5(7Z,10Z,13Z,16Z,19Z)/22:5(7Z,10Z,13Z,16Z,19Z)) => CL(16:1(9Z)/16:0/22:5(7Z,10Z,13Z,16Z,19Z)/22:5(7Z,10Z,13Z,16Z,19Z)) + Cytidine monophosphate
PG(16:1(9Z)/16:0) + CDP-DG(22:6(4Z,7Z,10Z,13Z,16Z,19Z)/16:0) => CL(16:1(9Z)/16:0/22:6(4Z,7Z,10Z,13Z,16Z,19Z)/16:0) + Cytidine monophosphate
PG(16:1(9Z)/16:0) + CDP-DG(22:6(4Z,7Z,10Z,13Z,16Z,19Z)/16:1(9Z)) => CL(16:1(9Z)/16:0/22:6(4Z,7Z,10Z,13Z,16Z,19Z)/16:1(9Z)) + Cytidine monophosphate
PG(16:1(9Z)/16:0) + CDP-DG(22:6(4Z,7Z,10Z,13Z,16Z,19Z)/22:6(4Z,7Z,10Z,13Z,16Z,19Z)) => CL(16:1(9Z)/16:0/22:6(4Z,7Z,10Z,13Z,16Z,19Z)/22:6(4Z,7Z,10Z,13Z,16Z,19Z)) + Cytidine monophosphate
PG(16:1(9Z)/16:1(9Z)) + CDP-DG(16:1(9Z)/16:1(9Z)) => CL(16:1(9Z)/16:1(9Z)/16:1(9Z)/16:1(9Z)) + Cytidine monophosphate
PG(16:1(9Z)/16:1(9Z)) + CDP-DG(16:1(9Z)/18:1(11Z)) => CL(16:1(9Z)/16:1(9Z)/16:1(9Z)/18:1(11Z)) + Cytidine monophosphate
PG(16:1(9Z)/16:1(9Z)) + CDP-DG(16:1(9Z)/18:1(9Z)) => CL(16:1(9Z)/16:1(9Z)/16:1(9Z)/18:1(9Z)) + Cytidine monophosphate
PG(16:1(9Z)/16:1(9Z)) + CDP-DG(16:1(9Z)/18:2(9Z,12Z)) => CL(16:1(9Z)/16:1(9Z)/16:1(9Z)/18:2(9Z,12Z)) + Cytidine monophosphate
PG(16:1(9Z)/16:1(9Z)) + CDP-DG(16:1(9Z)/20:4(5Z,8Z,11Z,14Z)) => CL(16:1(9Z)/16:1(9Z)/16:1(9Z)/20:4(5Z,8Z,11Z,14Z)) + Cytidine monophosphate
PG(16:1(9Z)/16:1(9Z)) + CDP-DG(16:1(9Z)/22:5(4Z,7Z,10Z,13Z,16Z)) => CL(16:1(9Z)/16:1(9Z)/16:1(9Z)/22:5(4Z,7Z,10Z,13Z,16Z)) + Cytidine monophosphate
PG(16:1(9Z)/16:1(9Z)) + CDP-DG(16:1(9Z)/22:5(7Z,10Z,13Z,16Z,19Z)) => CL(16:1(9Z)/16:1(9Z)/16:1(9Z)/22:5(7Z,10Z,13Z,16Z,19Z)) + Cytidine monophosphate
PG(16:1(9Z)/16:1(9Z)) + CDP-DG(16:1(9Z)/22:6(4Z,7Z,10Z,13Z,16Z,19Z)) => CL(16:1(9Z)/16:1(9Z)/16:1(9Z)/22:6(4Z,7Z,10Z,13Z,16Z,19Z)) + Cytidine monophosphate
PG(16:1(9Z)/16:1(9Z)) + CDP-DG(18:1(11Z)/16:0) => CL(16:1(9Z)/16:1(9Z)/18:1(11Z)/16:0) + Cytidine monophosphate
PG(16:1(9Z)/16:1(9Z)) + CDP-DG(18:1(11Z)/16:1(9Z)) => CL(16:1(9Z)/16:1(9Z)/18:1(11Z)/16:1(9Z)) + Cytidine monophosphate
PG(16:1(9Z)/16:1(9Z)) + CDP-DG(18:1(11Z)/18:0) => CL(16:1(9Z)/16:1(9Z)/18:1(11Z)/18:0) + Cytidine monophosphate
PG(16:1(9Z)/16:1(9Z)) + CDP-DG(18:1(11Z)/18:1(11Z)) => CL(16:1(9Z)/16:1(9Z)/18:1(11Z)/18:1(11Z)) + Cytidine monophosphate
PG(16:1(9Z)/16:1(9Z)) + CDP-DG(18:1(11Z)/18:1(9Z)) => CL(16:1(9Z)/16:1(9Z)/18:1(11Z)/18:1(9Z)) + Cytidine monophosphate
PG(16:1(9Z)/16:1(9Z)) + CDP-DG(18:1(11Z)/18:2(9Z,12Z)) => CL(16:1(9Z)/16:1(9Z)/18:1(11Z)/18:2(9Z,12Z)) + Cytidine monophosphate
PG(16:1(9Z)/16:1(9Z)) + CDP-DG(18:1(11Z)/20:4(5Z,8Z,11Z,14Z)) => CL(16:1(9Z)/16:1(9Z)/18:1(11Z)/20:4(5Z,8Z,11Z,14Z)) + Cytidine monophosphate
PG(16:1(9Z)/16:1(9Z)) + CDP-DG(18:1(11Z)/22:5(4Z,7Z,10Z,13Z,16Z)) => CL(16:1(9Z)/16:1(9Z)/18:1(11Z)/22:5(4Z,7Z,10Z,13Z,16Z)) + Cytidine monophosphate
PG(16:1(9Z)/16:1(9Z)) + CDP-DG(18:1(11Z)/22:5(7Z,10Z,13Z,16Z,19Z)) => CL(16:1(9Z)/16:1(9Z)/18:1(11Z)/22:5(7Z,10Z,13Z,16Z,19Z)) + Cytidine monophosphate
PG(16:1(9Z)/16:1(9Z)) + CDP-DG(18:1(11Z)/22:6(4Z,7Z,10Z,13Z,16Z,19Z)) => CL(16:1(9Z)/16:1(9Z)/18:1(11Z)/22:6(4Z,7Z,10Z,13Z,16Z,19Z)) + Cytidine monophosphate
PG(16:1(9Z)/16:1(9Z)) + CDP-DG(18:1(9Z)/16:0) => CL(16:1(9Z)/16:1(9Z)/18:1(9Z)/16:0) + Cytidine monophosphate
PG(16:1(9Z)/16:1(9Z)) + CDP-DG(18:1(9Z)/16:1(9Z)) => CL(16:1(9Z)/16:1(9Z)/18:1(9Z)/16:1(9Z)) + Cytidine monophosphate
PG(16:1(9Z)/16:1(9Z)) + CDP-DG(18:1(9Z)/18:0) => CL(16:1(9Z)/16:1(9Z)/18:1(9Z)/18:0) + Cytidine monophosphate
PG(16:1(9Z)/16:1(9Z)) + CDP-DG(18:1(9Z)/18:1(11Z)) => CL(16:1(9Z)/16:1(9Z)/18:1(9Z)/18:1(11Z)) + Cytidine monophosphate
PG(16:1(9Z)/16:1(9Z)) + CDP-DG(18:1(9Z)/18:1(9Z)) => CL(16:1(9Z)/16:1(9Z)/18:1(9Z)/18:1(9Z)) + Cytidine monophosphate
PG(16:1(9Z)/16:1(9Z)) + CDP-DG(18:1(9Z)/18:2(9Z,12Z)) => CL(16:1(9Z)/16:1(9Z)/18:1(9Z)/18:2(9Z,12Z)) + Cytidine monophosphate
PG(16:1(9Z)/16:1(9Z)) + CDP-DG(18:1(9Z)/20:4(5Z,8Z,11Z,14Z)) => CL(16:1(9Z)/16:1(9Z)/18:1(9Z)/20:4(5Z,8Z,11Z,14Z)) + Cytidine monophosphate
PG(16:1(9Z)/16:1(9Z)) + CDP-DG(18:1(9Z)/22:5(4Z,7Z,10Z,13Z,16Z)) => CL(16:1(9Z)/16:1(9Z)/18:1(9Z)/22:5(4Z,7Z,10Z,13Z,16Z)) + Cytidine monophosphate
PG(16:1(9Z)/16:1(9Z)) + CDP-DG(18:1(9Z)/22:5(7Z,10Z,13Z,16Z,19Z)) => CL(16:1(9Z)/16:1(9Z)/18:1(9Z)/22:5(7Z,10Z,13Z,16Z,19Z)) + Cytidine monophosphate
PG(16:1(9Z)/16:1(9Z)) + CDP-DG(18:1(9Z)/22:6(4Z,7Z,10Z,13Z,16Z,19Z)) => CL(16:1(9Z)/16:1(9Z)/18:1(9Z)/22:6(4Z,7Z,10Z,13Z,16Z,19Z)) + Cytidine monophosphate
PG(16:1(9Z)/16:1(9Z)) + CDP-DG(18:2(9Z,12Z)/16:0) => CL(16:1(9Z)/16:1(9Z)/18:2(9Z,12Z)/16:0) + Cytidine monophosphate
PG(16:1(9Z)/16:1(9Z)) + CDP-DG(18:2(9Z,12Z)/16:1(9Z)) => CL(16:1(9Z)/16:1(9Z)/18:2(9Z,12Z)/16:1(9Z)) + Cytidine monophosphate
PG(16:1(9Z)/16:1(9Z)) + CDP-DG(18:2(9Z,12Z)/18:0) => CL(16:1(9Z)/16:1(9Z)/18:2(9Z,12Z)/18:0) + Cytidine monophosphate
PG(16:1(9Z)/16:1(9Z)) + CDP-DG(18:2(9Z,12Z)/18:1(11Z)) => CL(16:1(9Z)/16:1(9Z)/18:2(9Z,12Z)/18:1(11Z)) + Cytidine monophosphate
PG(16:1(9Z)/16:1(9Z)) + CDP-DG(18:2(9Z,12Z)/18:1(9Z)) => CL(16:1(9Z)/16:1(9Z)/18:2(9Z,12Z)/18:1(9Z)) + Cytidine monophosphate
PG(16:1(9Z)/16:1(9Z)) + CDP-DG(18:2(9Z,12Z)/18:2(9Z,12Z)) => CL(16:1(9Z)/16:1(9Z)/18:2(9Z,12Z)/18:2(9Z,12Z)) + Cytidine monophosphate
PG(16:1(9Z)/16:1(9Z)) + CDP-DG(18:2(9Z,12Z)/20:4(5Z,8Z,11Z,14Z)) => CL(16:1(9Z)/16:1(9Z)/18:2(9Z,12Z)/20:4(5Z,8Z,11Z,14Z)) + Cytidine monophosphate
PG(16:1(9Z)/16:1(9Z)) + CDP-DG(18:2(9Z,12Z)/22:5(4Z,7Z,10Z,13Z,16Z)) => CL(16:1(9Z)/16:1(9Z)/18:2(9Z,12Z)/22:5(4Z,7Z,10Z,13Z,16Z)) + Cytidine monophosphate
PG(16:1(9Z)/16:1(9Z)) + CDP-DG(18:2(9Z,12Z)/22:5(7Z,10Z,13Z,16Z,19Z)) => CL(16:1(9Z)/16:1(9Z)/18:2(9Z,12Z)/22:5(7Z,10Z,13Z,16Z,19Z)) + Cytidine monophosphate
PG(16:1(9Z)/16:1(9Z)) + CDP-DG(18:2(9Z,12Z)/22:6(4Z,7Z,10Z,13Z,16Z,19Z)) => CL(16:1(9Z)/16:1(9Z)/18:2(9Z,12Z)/22:6(4Z,7Z,10Z,13Z,16Z,19Z)) + Cytidine monophosphate
PG(16:1(9Z)/16:1(9Z)) + CDP-DG(20:4(5Z,8Z,11Z,14Z)/16:0) => CL(16:1(9Z)/16:1(9Z)/20:4(5Z,8Z,11Z,14Z)/16:0) + Cytidine monophosphate
PG(16:1(9Z)/16:1(9Z)) + CDP-DG(20:4(5Z,8Z,11Z,14Z)/16:1(9Z)) => CL(16:1(9Z)/16:1(9Z)/20:4(5Z,8Z,11Z,14Z)/16:1(9Z)) + Cytidine monophosphate
PG(16:1(9Z)/16:1(9Z)) + CDP-DG(20:4(5Z,8Z,11Z,14Z)/18:0) => CL(16:1(9Z)/16:1(9Z)/20:4(5Z,8Z,11Z,14Z)/18:0) + Cytidine monophosphate
PG(16:1(9Z)/16:1(9Z)) + CDP-DG(20:4(5Z,8Z,11Z,14Z)/18:1(11Z)) => CL(16:1(9Z)/16:1(9Z)/20:4(5Z,8Z,11Z,14Z)/18:1(11Z)) + Cytidine monophosphate
PG(16:1(9Z)/16:1(9Z)) + CDP-DG(20:4(5Z,8Z,11Z,14Z)/18:1(9Z)) => CL(16:1(9Z)/16:1(9Z)/20:4(5Z,8Z,11Z,14Z)/18:1(9Z)) + Cytidine monophosphate
PG(16:1(9Z)/16:1(9Z)) + CDP-DG(20:4(5Z,8Z,11Z,14Z)/18:2(9Z,12Z)) => CL(16:1(9Z)/16:1(9Z)/20:4(5Z,8Z,11Z,14Z)/18:2(9Z,12Z)) + Cytidine monophosphate
PG(16:1(9Z)/16:1(9Z)) + CDP-DG(20:4(5Z,8Z,11Z,14Z)/20:4(5Z,8Z,11Z,14Z)) => CL(16:1(9Z)/16:1(9Z)/20:4(5Z,8Z,11Z,14Z)/20:4(5Z,8Z,11Z,14Z)) + Cytidine monophosphate
PG(16:1(9Z)/16:1(9Z)) + CDP-DG(20:4(5Z,8Z,11Z,14Z)/22:5(4Z,7Z,10Z,13Z,16Z)) => CL(16:1(9Z)/16:1(9Z)/20:4(5Z,8Z,11Z,14Z)/22:5(4Z,7Z,10Z,13Z,16Z)) + Cytidine monophosphate
PG(16:1(9Z)/16:1(9Z)) + CDP-DG(20:4(5Z,8Z,11Z,14Z)/22:5(7Z,10Z,13Z,16Z,19Z)) => CL(16:1(9Z)/16:1(9Z)/20:4(5Z,8Z,11Z,14Z)/22:5(7Z,10Z,13Z,16Z,19Z)) + Cytidine monophosphate
PG(16:1(9Z)/16:1(9Z)) + CDP-DG(20:4(5Z,8Z,11Z,14Z)/22:6(4Z,7Z,10Z,13Z,16Z,19Z)) => CL(16:1(9Z)/16:1(9Z)/20:4(5Z,8Z,11Z,14Z)/22:6(4Z,7Z,10Z,13Z,16Z,19Z)) + Cytidine monophosphate
PG(16:1(9Z)/16:1(9Z)) + CDP-DG(22:5(4Z,7Z,10Z,13Z,16Z)/16:0) => CL(16:1(9Z)/16:1(9Z)/22:5(4Z,7Z,10Z,13Z,16Z)/16:0) + Cytidine monophosphate
PG(16:1(9Z)/16:1(9Z)) + CDP-DG(22:5(4Z,7Z,10Z,13Z,16Z)/16:1(9Z)) => CL(16:1(9Z)/16:1(9Z)/22:5(4Z,7Z,10Z,13Z,16Z)/16:1(9Z)) + Cytidine monophosphate
PG(16:1(9Z)/16:1(9Z)) + CDP-DG(22:5(4Z,7Z,10Z,13Z,16Z)/18:0) => CL(16:1(9Z)/16:1(9Z)/22:5(4Z,7Z,10Z,13Z,16Z)/18:0) + Cytidine monophosphate
PG(16:1(9Z)/16:1(9Z)) + CDP-DG(22:5(4Z,7Z,10Z,13Z,16Z)/18:1(11Z)) => CL(16:1(9Z)/16:1(9Z)/22:5(4Z,7Z,10Z,13Z,16Z)/18:1(11Z)) + Cytidine monophosphate
PG(16:1(9Z)/16:1(9Z)) + CDP-DG(22:5(4Z,7Z,10Z,13Z,16Z)/18:1(9Z)) => CL(16:1(9Z)/16:1(9Z)/22:5(4Z,7Z,10Z,13Z,16Z)/18:1(9Z)) + Cytidine monophosphate
PG(16:1(9Z)/16:1(9Z)) + CDP-DG(22:5(4Z,7Z,10Z,13Z,16Z)/18:2(9Z,12Z)) => CL(16:1(9Z)/16:1(9Z)/22:5(4Z,7Z,10Z,13Z,16Z)/18:2(9Z,12Z)) + Cytidine monophosphate
PG(16:1(9Z)/16:1(9Z)) + CDP-DG(22:5(4Z,7Z,10Z,13Z,16Z)/20:4(5Z,8Z,11Z,14Z)) => CL(16:1(9Z)/16:1(9Z)/22:5(4Z,7Z,10Z,13Z,16Z)/20:4(5Z,8Z,11Z,14Z)) + Cytidine monophosphate
PG(16:1(9Z)/16:1(9Z)) + CDP-DG(22:5(4Z,7Z,10Z,13Z,16Z)/22:5(4Z,7Z,10Z,13Z,16Z)) => CL(16:1(9Z)/16:1(9Z)/22:5(4Z,7Z,10Z,13Z,16Z)/22:5(4Z,7Z,10Z,13Z,16Z)) + Cytidine monophosphate
PG(16:1(9Z)/16:1(9Z)) + CDP-DG(22:5(4Z,7Z,10Z,13Z,16Z)/22:5(7Z,10Z,13Z,16Z,19Z)) => CL(16:1(9Z)/16:1(9Z)/22:5(4Z,7Z,10Z,13Z,16Z)/22:5(7Z,10Z,13Z,16Z,19Z)) + Cytidine monophosphate
PG(16:1(9Z)/16:1(9Z)) + CDP-DG(22:5(4Z,7Z,10Z,13Z,16Z)/22:6(4Z,7Z,10Z,13Z,16Z,19Z)) => CL(16:1(9Z)/16:1(9Z)/22:5(4Z,7Z,10Z,13Z,16Z)/22:6(4Z,7Z,10Z,13Z,16Z,19Z)) + Cytidine monophosphate
PG(16:1(9Z)/16:1(9Z)) + CDP-DG(22:5(7Z,10Z,13Z,16Z,19Z)/16:0) => CL(16:1(9Z)/16:1(9Z)/22:5(7Z,10Z,13Z,16Z,19Z)/16:0) + Cytidine monophosphate
PG(16:1(9Z)/16:1(9Z)) + CDP-DG(22:5(7Z,10Z,13Z,16Z,19Z)/16:1(9Z)) => CL(16:1(9Z)/16:1(9Z)/22:5(7Z,10Z,13Z,16Z,19Z)/16:1(9Z)) + Cytidine monophosphate
PG(16:1(9Z)/16:1(9Z)) + CDP-DG(22:5(7Z,10Z,13Z,16Z,19Z)/18:0) => CL(16:1(9Z)/16:1(9Z)/22:5(7Z,10Z,13Z,16Z,19Z)/18:0) + Cytidine monophosphate
PG(16:1(9Z)/16:1(9Z)) + CDP-DG(22:5(7Z,10Z,13Z,16Z,19Z)/18:1(11Z)) => CL(16:1(9Z)/16:1(9Z)/22:5(7Z,10Z,13Z,16Z,19Z)/18:1(11Z)) + Cytidine monophosphate
PG(16:1(9Z)/16:1(9Z)) + CDP-DG(22:5(7Z,10Z,13Z,16Z,19Z)/18:1(9Z)) => CL(16:1(9Z)/16:1(9Z)/22:5(7Z,10Z,13Z,16Z,19Z)/18:1(9Z)) + Cytidine monophosphate
PG(16:1(9Z)/16:1(9Z)) + CDP-DG(22:5(7Z,10Z,13Z,16Z,19Z)/18:2(9Z,12Z)) => CL(16:1(9Z)/16:1(9Z)/22:5(7Z,10Z,13Z,16Z,19Z)/18:2(9Z,12Z)) + Cytidine monophosphate
PG(16:1(9Z)/16:1(9Z)) + CDP-DG(22:5(7Z,10Z,13Z,16Z,19Z)/20:4(5Z,8Z,11Z,14Z)) => CL(16:1(9Z)/16:1(9Z)/22:5(7Z,10Z,13Z,16Z,19Z)/20:4(5Z,8Z,11Z,14Z)) + Cytidine monophosphate
PG(16:1(9Z)/16:1(9Z)) + CDP-DG(22:5(7Z,10Z,13Z,16Z,19Z)/22:5(4Z,7Z,10Z,13Z,16Z)) => CL(16:1(9Z)/16:1(9Z)/22:5(7Z,10Z,13Z,16Z,19Z)/22:5(4Z,7Z,10Z,13Z,16Z)) + Cytidine monophosphate
PG(16:1(9Z)/16:1(9Z)) + CDP-DG(22:5(7Z,10Z,13Z,16Z,19Z)/22:5(7Z,10Z,13Z,16Z,19Z)) => CL(16:1(9Z)/16:1(9Z)/22:5(7Z,10Z,13Z,16Z,19Z)/22:5(7Z,10Z,13Z,16Z,19Z)) + Cytidine monophosphate
PG(16:1(9Z)/16:1(9Z)) + CDP-DG(22:5(7Z,10Z,13Z,16Z,19Z)/22:6(4Z,7Z,10Z,13Z,16Z,19Z)) => CL(16:1(9Z)/16:1(9Z)/22:5(7Z,10Z,13Z,16Z,19Z)/22:6(4Z,7Z,10Z,13Z,16Z,19Z)) + Cytidine monophosphate
PG(16:1(9Z)/16:1(9Z)) + CDP-DG(22:6(4Z,7Z,10Z,13Z,16Z,19Z)/16:0) => CL(16:1(9Z)/16:1(9Z)/22:6(4Z,7Z,10Z,13Z,16Z,19Z)/16:0) + Cytidine monophosphate
PG(16:1(9Z)/16:1(9Z)) + CDP-DG(22:6(4Z,7Z,10Z,13Z,16Z,19Z)/16:1(9Z)) => CL(16:1(9Z)/16:1(9Z)/22:6(4Z,7Z,10Z,13Z,16Z,19Z)/16:1(9Z)) + Cytidine monophosphate
PG(16:1(9Z)/16:1(9Z)) + CDP-DG(22:6(4Z,7Z,10Z,13Z,16Z,19Z)/18:0) => CL(16:1(9Z)/16:1(9Z)/22:6(4Z,7Z,10Z,13Z,16Z,19Z)/18:0) + Cytidine monophosphate
PG(16:1(9Z)/16:1(9Z)) + CDP-DG(22:6(4Z,7Z,10Z,13Z,16Z,19Z)/18:1(11Z)) => CL(16:1(9Z)/16:1(9Z)/22:6(4Z,7Z,10Z,13Z,16Z,19Z)/18:1(11Z)) + Cytidine monophosphate
PG(16:1(9Z)/16:1(9Z)) + CDP-DG(22:6(4Z,7Z,10Z,13Z,16Z,19Z)/18:1(9Z)) => CL(16:1(9Z)/16:1(9Z)/22:6(4Z,7Z,10Z,13Z,16Z,19Z)/18:1(9Z)) + Cytidine monophosphate
PG(16:1(9Z)/16:1(9Z)) + CDP-DG(22:6(4Z,7Z,10Z,13Z,16Z,19Z)/18:2(9Z,12Z)) => CL(16:1(9Z)/16:1(9Z)/22:6(4Z,7Z,10Z,13Z,16Z,19Z)/18:2(9Z,12Z)) + Cytidine monophosphate
PG(16:1(9Z)/16:1(9Z)) + CDP-DG(22:6(4Z,7Z,10Z,13Z,16Z,19Z)/20:4(5Z,8Z,11Z,14Z)) => CL(16:1(9Z)/16:1(9Z)/22:6(4Z,7Z,10Z,13Z,16Z,19Z)/20:4(5Z,8Z,11Z,14Z)) + Cytidine monophosphate
PG(16:1(9Z)/16:1(9Z)) + CDP-DG(22:6(4Z,7Z,10Z,13Z,16Z,19Z)/22:5(4Z,7Z,10Z,13Z,16Z)) => CL(16:1(9Z)/16:1(9Z)/22:6(4Z,7Z,10Z,13Z,16Z,19Z)/22:5(4Z,7Z,10Z,13Z,16Z)) + Cytidine monophosphate
PG(16:1(9Z)/16:1(9Z)) + CDP-DG(22:6(4Z,7Z,10Z,13Z,16Z,19Z)/22:5(7Z,10Z,13Z,16Z,19Z)) => CL(16:1(9Z)/16:1(9Z)/22:6(4Z,7Z,10Z,13Z,16Z,19Z)/22:5(7Z,10Z,13Z,16Z,19Z)) + Cytidine monophosphate
PG(16:1(9Z)/16:1(9Z)) + CDP-DG(22:6(4Z,7Z,10Z,13Z,16Z,19Z)/22:6(4Z,7Z,10Z,13Z,16Z,19Z)) => CL(16:1(9Z)/16:1(9Z)/22:6(4Z,7Z,10Z,13Z,16Z,19Z)/22:6(4Z,7Z,10Z,13Z,16Z,19Z)) + Cytidine monophosphate
PG(16:1(9Z)/18:0) + CDP-DG(16:1(9Z)/16:1(9Z)) => CL(16:1(9Z)/18:0/16:1(9Z)/16:1(9Z)) + Cytidine monophosphate
PG(16:1(9Z)/18:0) + CDP-DG(16:1(9Z)/18:0) => CL(16:1(9Z)/18:0/16:1(9Z)/18:0) + Cytidine monophosphate
PG(16:1(9Z)/18:0) + CDP-DG(16:1(9Z)/18:1(11Z)) => CL(16:1(9Z)/18:0/16:1(9Z)/18:1(11Z)) + Cytidine monophosphate
PG(16:1(9Z)/18:0) + CDP-DG(16:1(9Z)/18:1(9Z)) => CL(16:1(9Z)/18:0/16:1(9Z)/18:1(9Z)) + Cytidine monophosphate
PG(16:1(9Z)/18:0) + CDP-DG(16:1(9Z)/18:2(9Z,12Z)) => CL(16:1(9Z)/18:0/16:1(9Z)/18:2(9Z,12Z)) + Cytidine monophosphate
PG(16:1(9Z)/18:0) + CDP-DG(16:1(9Z)/20:4(5Z,8Z,11Z,14Z)) => CL(16:1(9Z)/18:0/16:1(9Z)/20:4(5Z,8Z,11Z,14Z)) + Cytidine monophosphate
PG(16:1(9Z)/18:0) + CDP-DG(16:1(9Z)/22:5(4Z,7Z,10Z,13Z,16Z)) => CL(16:1(9Z)/18:0/16:1(9Z)/22:5(4Z,7Z,10Z,13Z,16Z)) + Cytidine monophosphate
PG(16:1(9Z)/18:0) + CDP-DG(16:1(9Z)/22:5(7Z,10Z,13Z,16Z,19Z)) => CL(16:1(9Z)/18:0/16:1(9Z)/22:5(7Z,10Z,13Z,16Z,19Z)) + Cytidine monophosphate
PG(16:1(9Z)/18:0) + CDP-DG(16:1(9Z)/22:6(4Z,7Z,10Z,13Z,16Z,19Z)) => CL(16:1(9Z)/18:0/16:1(9Z)/22:6(4Z,7Z,10Z,13Z,16Z,19Z)) + Cytidine monophosphate
PG(16:1(9Z)/18:0) + CDP-DG(18:1(11Z)/16:1(9Z)) => CL(16:1(9Z)/18:0/18:1(11Z)/16:1(9Z)) + Cytidine monophosphate
PG(16:1(9Z)/18:0) + CDP-DG(18:1(11Z)/18:0) => CL(16:1(9Z)/18:0/18:1(11Z)/18:0) + Cytidine monophosphate
PG(16:1(9Z)/18:0) + CDP-DG(18:1(11Z)/18:1(11Z)) => CL(16:1(9Z)/18:0/18:1(11Z)/18:1(11Z)) + Cytidine monophosphate
PG(16:1(9Z)/18:0) + CDP-DG(18:1(11Z)/18:1(9Z)) => CL(16:1(9Z)/18:0/18:1(11Z)/18:1(9Z)) + Cytidine monophosphate
PG(16:1(9Z)/18:0) + CDP-DG(18:1(9Z)/16:1(9Z)) => CL(16:1(9Z)/18:0/18:1(9Z)/16:1(9Z)) + Cytidine monophosphate
PG(16:1(9Z)/18:0) + CDP-DG(18:1(9Z)/18:0) => CL(16:1(9Z)/18:0/18:1(9Z)/18:0) + Cytidine monophosphate
PG(16:1(9Z)/18:0) + CDP-DG(18:1(9Z)/18:1(11Z)) => CL(16:1(9Z)/18:0/18:1(9Z)/18:1(11Z)) + Cytidine monophosphate
PG(16:1(9Z)/18:0) + CDP-DG(18:1(9Z)/18:1(9Z)) => CL(16:1(9Z)/18:0/18:1(9Z)/18:1(9Z)) + Cytidine monophosphate
PG(16:1(9Z)/18:0) + CDP-DG(18:2(9Z,12Z)/16:1(9Z)) => CL(16:1(9Z)/18:0/18:2(9Z,12Z)/16:1(9Z)) + Cytidine monophosphate
PG(16:1(9Z)/18:0) + CDP-DG(18:2(9Z,12Z)/18:0) => CL(16:1(9Z)/18:0/18:2(9Z,12Z)/18:0) + Cytidine monophosphate
PG(16:1(9Z)/18:0) + CDP-DG(18:2(9Z,12Z)/18:2(9Z,12Z)) => CL(16:1(9Z)/18:0/18:2(9Z,12Z)/18:2(9Z,12Z)) + Cytidine monophosphate
PG(16:1(9Z)/18:0) + CDP-DG(20:4(5Z,8Z,11Z,14Z)/16:1(9Z)) => CL(16:1(9Z)/18:0/20:4(5Z,8Z,11Z,14Z)/16:1(9Z)) + Cytidine monophosphate
PG(16:1(9Z)/18:0) + CDP-DG(20:4(5Z,8Z,11Z,14Z)/18:0) => CL(16:1(9Z)/18:0/20:4(5Z,8Z,11Z,14Z)/18:0) + Cytidine monophosphate
PG(16:1(9Z)/18:0) + CDP-DG(20:4(5Z,8Z,11Z,14Z)/20:4(5Z,8Z,11Z,14Z)) => CL(16:1(9Z)/18:0/20:4(5Z,8Z,11Z,14Z)/20:4(5Z,8Z,11Z,14Z)) + Cytidine monophosphate
PG(16:1(9Z)/18:0) + CDP-DG(22:5(4Z,7Z,10Z,13Z,16Z)/16:1(9Z)) => CL(16:1(9Z)/18:0/22:5(4Z,7Z,10Z,13Z,16Z)/16:1(9Z)) + Cytidine monophosphate
PG(16:1(9Z)/18:0) + CDP-DG(22:5(4Z,7Z,10Z,13Z,16Z)/18:0) => CL(16:1(9Z)/18:0/22:5(4Z,7Z,10Z,13Z,16Z)/18:0) + Cytidine monophosphate
PG(16:1(9Z)/18:0) + CDP-DG(22:5(4Z,7Z,10Z,13Z,16Z)/22:5(4Z,7Z,10Z,13Z,16Z)) => CL(16:1(9Z)/18:0/22:5(4Z,7Z,10Z,13Z,16Z)/22:5(4Z,7Z,10Z,13Z,16Z)) + Cytidine monophosphate
PG(16:1(9Z)/18:0) + CDP-DG(22:5(4Z,7Z,10Z,13Z,16Z)/22:5(7Z,10Z,13Z,16Z,19Z)) => CL(16:1(9Z)/18:0/22:5(4Z,7Z,10Z,13Z,16Z)/22:5(7Z,10Z,13Z,16Z,19Z)) + Cytidine monophosphate
PG(16:1(9Z)/18:0) + CDP-DG(22:5(7Z,10Z,13Z,16Z,19Z)/16:1(9Z)) => CL(16:1(9Z)/18:0/22:5(7Z,10Z,13Z,16Z,19Z)/16:1(9Z)) + Cytidine monophosphate
PG(16:1(9Z)/18:0) + CDP-DG(22:5(7Z,10Z,13Z,16Z,19Z)/18:0) => CL(16:1(9Z)/18:0/22:5(7Z,10Z,13Z,16Z,19Z)/18:0) + Cytidine monophosphate
PG(16:1(9Z)/18:0) + CDP-DG(22:5(7Z,10Z,13Z,16Z,19Z)/22:5(4Z,7Z,10Z,13Z,16Z)) => CL(16:1(9Z)/18:0/22:5(7Z,10Z,13Z,16Z,19Z)/22:5(4Z,7Z,10Z,13Z,16Z)) + Cytidine monophosphate
PG(16:1(9Z)/18:0) + CDP-DG(22:5(7Z,10Z,13Z,16Z,19Z)/22:5(7Z,10Z,13Z,16Z,19Z)) => CL(16:1(9Z)/18:0/22:5(7Z,10Z,13Z,16Z,19Z)/22:5(7Z,10Z,13Z,16Z,19Z)) + Cytidine monophosphate
PG(16:1(9Z)/18:0) + CDP-DG(22:6(4Z,7Z,10Z,13Z,16Z,19Z)/16:1(9Z)) => CL(16:1(9Z)/18:0/22:6(4Z,7Z,10Z,13Z,16Z,19Z)/16:1(9Z)) + Cytidine monophosphate
PG(16:1(9Z)/18:0) + CDP-DG(22:6(4Z,7Z,10Z,13Z,16Z,19Z)/18:0) => CL(16:1(9Z)/18:0/22:6(4Z,7Z,10Z,13Z,16Z,19Z)/18:0) + Cytidine monophosphate
PG(16:1(9Z)/18:0) + CDP-DG(22:6(4Z,7Z,10Z,13Z,16Z,19Z)/22:6(4Z,7Z,10Z,13Z,16Z,19Z)) => CL(16:1(9Z)/18:0/22:6(4Z,7Z,10Z,13Z,16Z,19Z)/22:6(4Z,7Z,10Z,13Z,16Z,19Z)) + Cytidine monophosphate
PG(16:1(9Z)/18:1(11Z)) + CDP-DG(16:1(9Z)/18:1(11Z)) => CL(16:1(9Z)/18:1(11Z)/16:1(9Z)/18:1(11Z)) + Cytidine monophosphate
PG(16:1(9Z)/18:1(11Z)) + CDP-DG(16:1(9Z)/18:1(9Z)) => CL(16:1(9Z)/18:1(11Z)/16:1(9Z)/18:1(9Z)) + Cytidine monophosphate
PG(16:1(9Z)/18:1(11Z)) + CDP-DG(16:1(9Z)/18:2(9Z,12Z)) => CL(16:1(9Z)/18:1(11Z)/16:1(9Z)/18:2(9Z,12Z)) + Cytidine monophosphate